AGORA2 Bacillus cereus VD146: Beta-alanine metabolism
Organism: Bacillus cereus VD146
10 reactions and 24 genes.

1. 3-Hydroxyisobutyryl-Coenzyme A Hydrolase, EC 3.1.2.4
   3-hydroxypropanoyl-CoA(4-) + H2O -> 3-hydroxypropionate + CoA + H+  (cytosol)
   Genes: IK1_RS11235 or WP_002127283.1
   MetaNetX MNXR160

2. Aminobutyraldehyde Dehydrogenase, EC 1.2.1.-, 1.2.1.19, 1.2.1.3
   4-Aminobutanal + H2O + NAD+ -> 4-Aminobutanoate + 2 H+ + NADH  (cytosol)
   Genes: (IK1_RS16360 or IK1_RS16750 or IK1_RS06540 or WP_002140905.1 or WP_016120359.1) or (IK1_RS18050 or IK1_RS11615 or WP_002014577.1 or WP_002168402.1)
   Rhea 19108; KEGG R02549; MetaNetX MNXR95191

3. 4-Aminobutyraldehyde:nad[c]+ oxidoreductase, EC 1.2.1.3
   4-Aminobutanal + H2O + NADP+ <-> 4-Aminobutanoate + 2 H+ + NADPH  (cytosol)
   Genes: IK1_RS16360 or IK1_RS16750 or IK1_RS06540 or WP_002140905.1 or WP_016120359.1
   MetaNetX MNXR14923

4. Aspartate 1-Decarboxylase, EC 4.1.1.11, 4.1.1.15
   L-aspartate + H+ -> beta-alanine + CO2  (cytosol)
   Genes: 1053236.3.2210.peg
   Rhea 19500; KEGG R00489; MetaNetX MNXR96077

5. B-alanine-pyruvate aminotransferase, EC 2.6.1.18
   beta-alanine + Pyruvate <-> L-alanine + 3-oxopropanoate  (cytosol)
   Genes: WP_012260874.1 or WP_002129974.1
   MetaNetX MNXR738

6. beta-Alanyl-N(pai)-methyl-L-histidine hydrolase
   Anserine + H2O <-> 3-Methylhistidine + beta-alanine  (cytosol)
   Genes: WP_016120739.1

7. N-(D-1-carboxyethyl)-beta-alanine:NAD+ oxidoreductase(beta-alanine-forming)
   beta-Alanopine + H2O + NAD+ <-> beta-alanine + H+ + NADH + Pyruvate  (cytosol)
   Genes: WP_000637202.1 or IK1_RS10795 or IK1_RS30135

8. N-Acetyl-beta-alanine amidohydrolase
   H2O + N-Acetyl-beta-alanine <-> Acetate + beta-alanine  (cytosol)
   Genes: IK1_RS19595 or WP_002088433.1

9. beta-Alanyl-CoA cmmonia-lyase
   beta-Alanyl-CoA <-> H+ + Ammonium + acryloyl-CoA(4-)  (cytosol)
   Genes: IK1_RS22355 or IK1_RS16725 or WP_002167853.1 or WP_016120890.1

10. Beta-Aminopropion Aldehyde:NAD+ Oxidoreductase
   beta-Aminopropion aldehyde + H2O + NAD+ -> beta-alanine + 2 H+ + NADH  (cytosol)
   Genes: WP_002140905.1 or WP_016120359.1 or IK1_RS16360 or IK1_RS16750 or IK1_RS06540
   MetaNetX MNXR95891